Triacylglycerol metabolism TG(16:0/16:0/22:0) (PW007841)

Organism: Saccharomyces cerevisiae S288C
Source: YMDB

Metabolites
Coenzyme A; CDP; Palmitic acid; Glycerol 3-phosphate; LPA(16:0/0:0); Cytidine triphosphate; Glycerol; cerotic acid; hydron; water; phosphate; PA(16:0/0:0); PA(16:0/16:0); PA(16:0/16:1(9Z)); DG(16:0/22:0/0:0); MG(16:0/0:0/0:0); TG(16:0/16:0/22:0)